Cardiolipin Biosynthesis CL(a-13:0/i-13:0/a-13:0/i-15:0)[rac] (SMP0379356, PW386586)

Organism: Homo sapiens
Category: Metabolite Pathway / Metabolic

Reactions among these elements:
1. Dihydroxyacetone phosphate + NADH => Glycerol 3-phosphate + NAD; catalyst: Glycerol-3-phosphate dehydrogenase [NAD(+)], cytoplasmic (GPD1)
2. Anteisotridecanoyl-CoA + Glycerol 3-phosphate => Coenzyme A + LysoPA(a-13:0/0:0); catalyst: Glycerol-3-phosphate acyltransferase (GPAM)
3. LysoPA(a-13:0/0:0) + Isotridecanoyl-CoA => PA(a-13:0/i-13:0) + Coenzyme A; catalyst: 1-Acyl-sn-glycerol-3-phosphate acyltransferase epsilon (AGPAT5)
4. Cytidine triphosphate + PA(a-13:0/i-13:0) => Pyrophosphate + CDP-DG(a-13:0/i-13:0); catalyst: Phosphatidate cytidylyltransferase 2 (CDS2)
5. CDP-DG(a-13:0/i-13:0) + Glycerol 3-phosphate => PGP(a-13:0/i-13:0) + Cytidine monophosphate; catalyst: CDP-diacylglycerol--glycerol-3-phosphate 3-phosphatidyltransferase, mitochondrial (PGS1)

Proteins:
Glycerol-3-phosphate dehydrogenase [NAD(+)], cytoplasmic (GPD1, P21695); 1-Acyl-sn-glycerol-3-phosphate acyltransferase epsilon (AGPAT5, Q9NUQ2); Phosphatidate cytidylyltransferase 2 (CDS2, O95674); CDP-diacylglycerol--glycerol-3-phosphate 3-phosphatidyltransferase, mitochondrial (PGS1, Q32NB8); Phosphatidylglycerophosphatase and protein-tyrosine phosphatase 1 (PTPMT1, Q8WUK0); Cardiolipin synthase (CRLS1, Q9UJA2); Glycerol-3-phosphate acyltransferase

Genes in the diagram:
GPAM

Metabolites:
Anteisotridecanoyl-CoA; CDP-DG(a-13:0/i-13:0); CDP-DG(a-13:0/i-15:0); Coenzyme A; Cytidine monophosphate; Cytidine triphosphate; Dihydroxyacetone phosphate; Glycerol 3-phosphate; Hydrogen Ion; Isotridecanoyl-CoA; LysoPA(a-13:0/0:0); NAD; NADH; PA(a-13:0/i-13:0); PG(16:0/16:0); PGP(a-13:0/i-13:0); Phosphate; Pyrophosphate; Water

Summary:
Cardiolipin (CL) is an important component of the inner mitochondrial membrane where it constitutes about 20% of the total lipid composition. It is essential for the optimal function of numerous enzymes that are involved in mitochondrial energy metabolism (Wikipedia). Cardiolipin biosynthesis occurs mainly in the mitochondria, but there also exists an alternative synthesis route for CDP-diacylglycerol that takes place in the endoplasmic reticulum. This second route may supplement this pathway. All membrane-localized enzymes are coloured dark green in the image. First, dihydroxyacetone phosphate (or glycerone phosphate) from glycolysis is used by the cytosolic enzyme glycerol-3-phosphate dehydrogenase [NAD(+)] to synthesize sn-glycerol 3-phosphate. Second, the mitochondrial outer membrane enzyme glycerol-3-phosphate acyltransferase esterifies an acyl-group to the sn-1 position of sn-glycerol 3-phosphate to form 1-acyl-sn-glycerol 3-phosphate (lysophosphatidic acid or LPA). Third, the enzyme 1-acyl-sn-glycerol-3-phosphate acyltransferase converts LPA into phosphatidic acid (PA or 1,2-diacyl-sn-glycerol 3-phosphate) by esterifying an acyl-group to the sn-2 position of the glycerol backbone. PA is then transferred to the inner mitochondrial membrane to continue cardiolipin synthesis. Fourth, magnesium-dependent phosphatidate cytidylyltransferase catalyzes the conversion of PA into CDP-diacylglycerol. Fifth, CDP-diacylglycerol--glycerol-3-phosphate 3-phosphatidyltransferase synthesizes phosphatidylglycerophosphate (PGP). Sixth, phosphatidylglycerophosphatase and protein-tyrosine phosphatase dephosphorylates PGP to form phosphatidylglycerol (PG). Last, cardiolipin synthase catalyzes the synthesis of cardiolipin by transferring a phosphatidyl group from a second CDP-diacylglycerol to PG. It requires a divalent metal cation cofactor.

References:
PMID 16678169, PMID 21173190, PMID 22409430, PMID 18238778, PMID 16460752, PMID 24549054, PMID 7772607, PMID 14702039, PMID 17974005